Valine, leucine and isoleucine degradation in an organism or community that the file does not name
Subsystem of SRR9219888.asm1 (Gibbons-Lab/2021_microbiome_course_data), a genome-scale metabolic model of an organism or community that the file does not name. It holds 12 reactions and 17 genes.
The model file names no subsystems; reactions are grouped by the subsystem or pathway that their identifiers have in BiGG, VMH, KEGG or MetaCyc, so a group may be only a fragment of its pathway.

1. Methylcrotonoyl-CoA carboxylase, EC 6.4.1.4
   3-Methylbut-2-enoyl-CoA + ATP + Bicarbonate => 3-Methylglutaconyl-CoA + ADP + H+ + Phosphate  (cytosol)
   Genes: k141_149_19

2. Methylglutaconyl-CoA hydratase, EC 4.2.1.18
   3-Methylglutaconyl-CoA + H2O <=> Hydroxymethylglutaryl CoA  (cytosol)
   Genes: k141_128_78 or k141_93_5

3. MCTC_1
   3-Methylbut-2-enoyl-CoA + ATP + Bicarbonate => 3-Methylglutaconyl-CoA + ADP + Phosphate + H+  (cytosol)
   Genes: k141_100_61

4. 2-oxoisovalerate dehydrogenase (acylating; 4-methyl-2-oxopentaoate), EC 1.2.1.25
   4-Methyl-2-oxopentanoate + CoA + NAD+ <=> CO2 + Isovaleryl-CoA + NADH  (cytosol)
   Genes: (k141_18_8 and k141_224_3) or (k141_224_3 and k141_284_22) or (k141_284_21 and k141_284_22)

5. 2-oxoisovalerate dehydrogenase (acylating; 3-methyl-2-oxobutanoate), EC 1.2.1.25
   3-Methyl-2-oxobutanoate + CoA + NAD+ => CO2 + Isobutyryl-CoA + NADH  (cytosol)
   Genes: (k141_18_8 and k141_224_3) or (k141_224_3 and k141_284_22) or (k141_284_21 and k141_284_22)

6. R02661
   FAD + Isobutyryl-CoA <=> 2-Methylprop-2-enoyl-CoA + FADH2  (cytosol)
   Genes: k141_270_1

7. 3-hydroxyacyl-CoA dehydratase (3-hydroxyisobutyryl-CoA) (mitochondria), EC 4.2.1.17
   2-Methylprop-2-enoyl-CoA + H2O => (S)-3-Hydroxyisobutyryl-CoA  (cytosol)
   Genes: k141_128_78 or k141_317_75 or k141_93_5

8. 2-oxoisovalerate dehydrogenase (acylating; 3-methyl-2-oxopentanoate), EC 1.2.1.25
   (S)-3-Methyl-2-oxopentanoate + CoA + NAD+ => 2-Methylbutanoyl-CoA + CO2 + NADH  (cytosol)
   Genes: (k141_18_8 and k141_224_3) or (k141_224_3 and k141_284_22) or (k141_284_21 and k141_284_22)

9. 2-oxoisovalerate dehydrogenase (acylating; 3-methyl-2-oxopentanoate), EC 1.3.99.3
   2-Methylbutanoyl-CoA + FAD => Trans-2-Methylbut-2-enoyl-CoA + FADH2  (cytosol)
   Genes: k141_270_1

10. 2 Methylprop 2 enoyl CoA  2 Methylbut 2 enoyl CoA, EC 4.2.1.17
   Trans-2-Methylbut-2-enoyl-CoA + H2O => (S)-3-Hydroxy-2-methylbutyryl-CoA  (cytosol)
   Genes: k141_128_78 or k141_24_6 or k141_317_75 or k141_93_5

11. 3 hydroxyacyl CoA dehydrogenase  2 Methylacetoacetyl CoA, EC 1.1.1.178, 1.1.1.35
   (S)-3-Hydroxy-2-methylbutyryl-CoA + NAD+ <=> 2-Methyl-3-acetoacetyl-CoA + H+ + NADH  (cytosol)
   Genes: k141_100_91 or k141_103_1 or k141_265_51

12. 2-Methylacetyl-CoA thiolase, EC 2.3.1.16, 2.3.1.9
   2-Methyl-3-acetoacetyl-CoA + CoA => Acetyl-CoA + Propanoyl-CoA  (cytosol)
   Genes: k141_100_90 or k141_128_158 or k141_128_34

Genes: k141_270_1, k141_128_78, k141_317_75, k141_93_5, k141_24_6, k141_100_91, k141_103_1, k141_265_51, k141_100_90, k141_128_158, k141_128_34, k141_149_19, k141_100_61, k141_18_8, k141_224_3, k141_284_22, k141_284_21